AGORA2 Klebsiella pneumoniae UHKPC 52: Propanoate metabolism
Organism: Klebsiella pneumoniae UHKPC 52
15 reactions and 44 genes.
Reactions are grouped by the subsystem they have in other AGORA2 strains.

- (S)-propane-1,2-diol => H2O + Propanal in the cytoplasm. S Propane 1 2 diol dehydratase (EC 4.2.1.28), encoded by WP_002915744.1 or WP_002917676.1 or Y974_RS15390 or Y974_RS13710 or Y974_RS15380 or Y974_RS13720 or WP_002915750.1 or Y974_RS15385 or WP_002915746.1 or Y974_RS13715.
- 3-Hydroxypropanal + H+ + NADH => Propane-1,3-diol + NAD+ in the cytoplasm. 1,3-propanediol dehydrogenase (EC 1.1.1.202), no gene assigned.
- 2-Hydroxybutyrate + NAD+ <=> 2-Oxobutanoate + H+ + NADH in the cytoplasm. 2-Hydroxybutyrate:NAD+ Oxidoreductase (EC 1.1.1.27), encoded by WP_002904491.1 or Y974_RS20540 or Y974_RS23045 or Y974_RS11345.
- 2-Oxobutanoate + CoA => Formate + Propanoyl-CoA in the cytoplasm. 2-Oxobutanoate formate lyase (EC 2.3.1.54), encoded by Y974_RS01645 or Y974_RS16715 or Y974_RS02205 or Y974_RS19820.
- H2O + Oxaloacetate + Propanoyl-CoA => 2-methylcitrate(3-) + CoA + H+ in the cytoplasm. 2-Methylcitrate Synthase (EC 2.3.3.5), encoded by Y974_RS09170.
- FAD + Propanoyl-CoA <=> FADH2 + acryloyl-CoA(4-) in the cytoplasm. Propanoyl-CoA:FAD 2,3-oxidoreductase, encoded by Y974_RS04895 or Y974_RS04885 or WP_004151338.1.
- phosphate + Propanoyl-CoA => CoA + Propanoyl phosphate in the cytoplasm. Phosphate acetyltransferase (EC 2.3.1.8), encoded by Y974_RS17760 or WP_002913196.1 or WP_002913722.1.
- ADP + Propanoyl phosphate <=> ATP + Propionate in the cytoplasm. Propionate kinase (EC 2.7.2.1), encoded by Y974_RS17765 or WP_002913195.1 or Y974_RS19815 or Y974_RS19815 or WP_002915859.1 or Y974_RS15305 or WP_002915859.1 or Y974_RS19815.
- ATP + CoA + Propionate => ADP + phosphate + Propanoyl-CoA in the cytoplasm. Acetate Coenzyme A Ligase (ADP-Forming) (EC 6.2.1.13), encoded by unknown gene and (WP_002885145.1 or Y974_RS08755).
- (S)-methylmalonyl-CoA(5-) + Pyruvate <=> Oxaloacetate + Propanoyl-CoA in the cytoplasm. S 2 Methyl 3 oxopropanoyl CoA pyruvate carboxyltransferase, encoded by WP_002886928.1 or Y974_RS07865.
- Malonyl-CoA + Pyruvate <=> Acetyl-CoA + Oxaloacetate in the cytoplasm. Malonyl CoA pyruvate carboxytransferase, encoded by WP_002886928.1 or Y974_RS07865.
- 3-hydroxypropionate + NAD+ <=> H+ + 3-oxopropanoate + NADH in the cytoplasm. 3-Hydroxypropionate Dehydrogenase (EC 1.1.1.59), encoded by Y974_RS23305.
- CoA + 3-oxopropanoate + NADP+ <=> H+ + Malonyl-CoA + NADPH in the cytoplasm. 3-Oxopropanoate:NADP+ oxidoreductase (decarboxylating, CoA-acetylating), encoded by WP_004884666.1 or WP_002913227.1 or WP_002920570.1 or Y974_RS22320 or Y974_RS12110.
- Acetoacetate + ATP + CoA => Acetoacetyl-CoA + AMP + Diphosphate in the cytoplasm. Acetoacetyl Coenzyme A:Acetate Coa-Transferase (EC 6.2.1.16), encoded by unknown gene and (WP_002910904.1 or Y974_RS19665 or WP_004150815.1).
- (R)-methylmalonyl-CoA(5-) <=> (S)-methylmalonyl-CoA(5-) in the cytoplasm. methylmalonyl-CoA epimerase (EC 5.1.99.1), encoded by Y974_RS22215.